Cardiolipin Biosynthesis CL(18:0/18:3(9Z,12Z,15Z)/20:1(11Z)/22:1(13Z)) (SMP0099262, PW100285)

Organism: Drosophila melanogaster
Category: Metabolite Pathway / Metabolic

Description
Cardiolipin (CL) is an important component of the inner mitochondrial membrane where it constitutes about 20% of the total lipid composition. It is essential for the optimal function of numerous enzymes that are involved in mitochondrial energy metabolism (Wikipedia). Cardiolipin biosynthesis occurs mainly in the mitochondria, but there also exists an alternative synthesis route for CDP-diacylglycerol that takes place in the endoplasmic reticulum. This second route may supplement this pathway. All membrane-localized enzymes are coloured dark green in the image. First, dihydroxyacetone phosphate (or glycerone phosphate) from glycolysis is used by the cytosolic enzyme glycerol-3-phosphate dehydrogenase [NAD(+)] to synthesize sn-glycerol 3-phosphate. Second, the mitochondrial outer membrane enzyme glycerol-3-phosphate acyltransferase esterifies an acyl-group to the sn-1 position of sn-glycerol 3-phosphate to form 1-acyl-sn-glycerol 3-phosphate (lysophosphatidic acid or LPA). Third, the enzyme 1-acyl-sn-glycerol-3-phosphate acyltransferase converts LPA into phosphatidic acid (PA or 1,2-diacyl-sn-glycerol 3-phosphate) by esterifying an acyl-group to the sn-2 position of the glycerol backbone. PA is then transferred to the inner mitochondrial membrane to continue cardiolipin synthesis. Fourth, magnesium-dependent phosphatidate cytidylyltransferase catalyzes the conversion of PA into CDP-diacylglycerol. Fifth, CDP-diacylglycerol--glycerol-3-phosphate 3-phosphatidyltransferase synthesizes phosphatidylglycerophosphate (PGP). Sixth, phosphatidylglycerophosphatase and protein-tyrosine phosphatase dephosphorylates PGP to form phosphatidylglycerol (PG). Last, cardiolipin synthase catalyzes the synthesis of cardiolipin by transferring a phosphatidyl group from a second CDP-diacylglycerol to PG. It requires a divalent metal cation cofactor.

Reactions
1. NADH + Dihydroxyacetone phosphate + Hydrogen Ion => NAD + Glycerol 3-phosphate; catalysed by Glycerol-3-phosphate dehydrogenase [NAD(+)], cytoplasmic (Gpdh)
2. Stearoyl-CoA + Glycerol 3-phosphate => Coenzyme A + LPA(18:0/0:0); catalysed by BcDNA.GH07066 (mino)
3. LPA(18:0/0:0) + alpha-Linolenoyl-CoA => PA(18:0/18:3(9Z,12Z,15Z)) + Coenzyme A; catalysed by 1-acyl-sn-glycerol-3-phosphate acyltransferase (Agpat1)
4. Transport: PA(18:0/18:3(9Z,12Z,15Z)) [Mitochondrial Outer Membrane] => PA(18:0/18:3(9Z,12Z,15Z)) [Mitochondrial Inner Membrane]
5. PA(18:0/18:3(9Z,12Z,15Z)) + Cytidine triphosphate => CDP-DG(18:0/18:3(9Z,12Z,15Z)) + Pyrophosphate; catalysed by Phosphatidate cytidylyltransferase (CdsA-RA); EC 2.7.7.41
6. CDP-DG(18:0/18:3(9Z,12Z,15Z)) + Glycerol 3-phosphate => Cytidine monophosphate + PGP(18:0/18:3(9Z,12Z,15Z)); catalysed by CDP-diacylglycerol--glycerol-3-phosphate 3-phosphatidyltransferase (PL D); EC 2.7.8.5
7. Water + PGP(18:0/18:3(9Z,12Z,15Z)) => Phosphate + PG(18:0/18:3(9Z,12Z,15Z)); catalysed by Phosphatidylglycerophosphatase and protein-tyrosine phosphatase 1 (PTPMT1)
8. CDP-DG(20:1(11Z)/22:1(13Z)) + PG(18:0/18:3(9Z,12Z,15Z)) => Cytidine monophosphate + CL(18:0/18:3(9Z,12Z,15Z)/20:1(11Z)/22:1(13Z)); catalysed by Probable cardiolipin synthase (CMP-forming) (CLS)

Linked pathways
Glycolysis via Dihydroxyacetone phosphate

Proteins
Phosphatidate cytidylyltransferase (CdsA-RA, B6IDT4); BcDNA.GH07066 (mino, Q9Y137); 1-acyl-sn-glycerol-3-phosphate acyltransferase (Agpat1, Q9VYJ4); Glycerol-3-phosphate dehydrogenase [NAD(+)], cytoplasmic (Gpdh, Q9VML0); CDP-diacylglycerol--glycerol-3-phosphate 3-phosphatidyltransferase (PL D, Q9VE36); Phosphatidylglycerophosphatase and protein-tyrosine phosphatase 1 (PTPMT1, Q9VCI6); Probable cardiolipin synthase (CMP-forming) (CLS, Q9VBN4)

Metabolites
CDP-DG(18:0/18:3(9Z,12Z,15Z)); CDP-DG(20:1(11Z)/22:1(13Z)); CL(18:0/18:3(9Z,12Z,15Z)/20:1(11Z)/22:1(13Z)); Coenzyme A; Cytidine monophosphate; Cytidine triphosphate; Dihydroxyacetone phosphate; Glycerol 3-phosphate; Hydrogen Ion; LPA(18:0/0:0); NAD; NADH; PA(18:0/18:3(9Z,12Z,15Z)); PG(18:0/18:3(9Z,12Z,15Z)); PGP(18:0/18:3(9Z,12Z,15Z)); Phosphate; Pyrophosphate; Stearoyl-CoA; Water; alpha-Linolenoyl-CoA

References
PMID 21676256, PMID 22409430, PMID 21985965, PMID 10731132, PMID 12537568, PMID 12537572